Thiamine metabolism in Enterococcus faecium HM1072
Subsystem of AGORA2 Enterococcus faecium HM1072, a genome-scale metabolic model of Enterococcus faecium HM1072, version 2.01. It holds 5 reactions and 6 genes.

reaction | equation | compartment | EC | gene rule | PMID
hydroxymethylpyrimidine kinase (ATP) | 4-Amino-5-hydroxymethyl-2-methylpyrimidine + ATP -> 4-Amino-2-methyl-5-phosphomethylpyrimidine + ADP + proton | cytosol | 2.7.1.49 | SSM_RS13780 | -
phosphomethylpyrimidine kinase | 4-Amino-2-methyl-5-phosphomethylpyrimidine + ATP -> 2-Methyl-4-amino-5-hydroxymethylpyrimidine diphosphate + ADP | cytosol | 2.7.4.7 | 1157487.3.1718_18.peg | -
tRNA uracil 4-sulfurtransferase | Adenylyl-[ThiS protein] + S-sulfanylcysteine-[IscS protein] + Nicotinamide adenine dinucleotide phosphate - reduced <-> AMP + HS-[IscS protein] + Nicotinamide adenine dinucleotide phosphate + Thiocarboxy-[ThiS protein] | cytosol | - | 1157487.3.932_15.peg | -
thiazole phosphate synthesis | ATP + L-cysteine + 1-deoxy-D-xylulose 5-phosphate + L-tyrosine -> 4-Hydroxy-benzyl alcohol + 4-Methyl-5-(2-phosphoethyl)-thiazole + L-alanine + AMP + Carbon dioxide + Water + proton + Diphosphate | cytosol | - | unknown genes and (SSM_RS13005 or SSM_RS09975) and unknown genes | -
Thiamin Pyrophosphokinase (Ec 2.7.6.2) | ATP + Thiamin -> AMP + proton + Thiamine diphosphate | cytosol | 2.7.6.2 | SSM_RS08945 | -